ModelinRefCondition_sqdg183_6_9_12_c (bgoli/cbmpy-dev): Histidine metabolism
Organism: an organism or community that the file does not name
10 reactions.
The model file names no subsystems; reactions are grouped by the subsystem or pathway that their identifiers have in BiGG, VMH, KEGG or MetaCyc, so a group may be only a fragment of its pathway.

1. Imidazole acetaldeyde dehydrogenase (IMACTD), EC 1.2.1.3
   NAD+ + H2O + Imidazole-4-acetaldehyde -> 2 H+ + NADH + Imidazole-4-acetate  (cytosol)

2. phosphoribosylpyrophosphate synthetase (PRPPS), EC 2.7.6.1
   ATP + alpha-D-Ribose 5-phosphate <-> H+ + AMP + 5-Phospho-alpha-D-ribose 1-diphosphate  (cytosol)

3. ATP phosphoribosyltransferase (ATPPRT), EC 2.4.2.17
   ATP + 5-Phospho-alpha-D-ribose 1-diphosphate -> Diphosphate + 1-(5-Phosphoribosyl)-ATP  (cytosol)

4. phosphoribosyl-ATP pyrophosphatase (PRATPP), EC 3.6.1.31
   H2O + 1-(5-Phosphoribosyl)-ATP -> H+ + Diphosphate + 1-(5-Phosphoribosyl)-AMP  (cytosol)

5. phosphoribosyl-AMP cyclohydrolase (PRAMPC), EC 3.5.4.19
   H2O + 1-(5-Phosphoribosyl)-AMP -> 1-(5-Phosphoribosyl)-5-[(5-phosphoribosylamino)methylideneamino]imidazole-4-carboxamide  (cytosol)

6. Imidazole-glycerol-3-phosphate synthase (IG3PS), EC 2.4.2.-, 4.1.3.-, 4.3.2.
   L-Glutamine + 5-[(5-phospho-1-deoxyribulos-1-ylamino)methylideneamino]-1-(5-phosphoribosyl)imidazole-4-carboxamide -> H+ + L-Glutamate + 5-Amino-1-(5-Phospho-D-ribosyl)imidazole-4-carboxamide + D-erythro-1-(Imidazol-4-yl)glycerol 3-phosphate  (cytosol)

7. imidazoleglycerol-phosphate dehydratase (IGPDH), EC 4.2.1.19
   D-erythro-1-(Imidazol-4-yl)glycerol 3-phosphate -> H2O + 3-(Imidazol-4-yl)-2-oxopropyl phosphate  (cytosol)

8. histidinol-phosphate transaminase (HSTPT), EC 2.6.1.9
   L-Glutamate + 3-(Imidazol-4-yl)-2-oxopropyl phosphate -> 2-Oxoglutarate + L-Histidinol phosphate  (cytosol)

9. histidinol-phosphatase (HISTP), EC 3.1.3.15
   H2O + L-Histidinol phosphate -> Phosphate + L-Histidinol  (cytosol)

10. histidinol dehydrogenase (HISTD), EC 1.1.1.23
   2 NAD+ + H2O + L-Histidinol -> 3 H+ + 2 NADH + L-Histidine  (cytosol)